The Consensus Genome-Scale Metabolic Model of Yeast (hongzhonglu/digital_cell_course): Inositol phosphate metabolism (part 2 of 2)
Organism: Saccharomyces cerevisiae S288C
162 reactions and 16 genes.

87. PI 4,5-P2 phosphatase (1-16:0, 2-16:1), cell envelope (r_3192), EC 3.1.3.-, 3.1.3.36
   1-phosphatidyl-1D-myo-inositol 4,5-bisphosphate (1-16:0, 2-16:1) + H2O → 2 H+ + 1-phosphatidyl-1D-myo-inositol 4-phosphate (1-16:0, 2-16:1) + phosphate  (cell envelope)
   Genes: INP51 [YIL002C] or INP52 [YNL106C] or INP53 [YOR109W]
   Evidence: PMID 22345606
   Note: model.S(600,1866) curated (PR #222)

88. PI 4-P phosphatase (1-16:0, 2-16:1), cell envelope (r_3144), EC 3.1.3.-, 3.1.3.36
   1-phosphatidyl-1D-myo-inositol 4-phosphate (1-16:0, 2-16:1) + H2O → 2 H+ + 1-phosphatidyl-1D-myo-inositol (1-16:0, 2-16:1) + phosphate  (cell envelope)
   Genes: INP52 [YNL106C] or INP53 [YOR109W]
   Evidence: PMID 22345606
   Note: model.S(600,1818) curated (PR #222)

89. PI 3,5-P2 phosphatase (1-16:1, 2-16:1), cell envelope (r_3177), EC 3.1.3.-, 3.1.3.36
   H2O + 1-phosphatidyl-1D-myo-inositol 3,5-bisphosphate (1-16:1, 2-16:1) → 2 H+ + phosphate + 1-phosphatidyl-1D-myo-inositol 3-phosphate (1-16:1, 2-16:1)  (cell envelope)
   Genes: INP52 [YNL106C] or INP53 [YOR109W]
   Evidence: PMID 22345606
   Note: model.S(600,1851) curated (PR #222)

90. PI 3-P phosphatase (1-16:1, 2-16:1), cell envelope (r_3113), EC 3.1.3.-, 3.1.3.36
   H2O + 1-phosphatidyl-1D-myo-inositol 3-phosphate (1-16:1, 2-16:1) → 2 H+ + 1-phosphatidyl-1D-myo-inositol (1-16:1, 2-16:1) + phosphate  (cell envelope)
   Genes: INP52 [YNL106C] or INP53 [YOR109W]
   Evidence: PMID 22345606
   Note: model.S(600,1787) curated (PR #222)

91. phosphatidylinositol 4-kinase (1-16:1, 2-16:1), cell envelope (r_2821), EC 2.7.1.67
   H+ + ATP + 1-phosphatidyl-1D-myo-inositol (1-16:1, 2-16:1) → ADP + 1-phosphatidyl-1D-myo-inositol 4-phosphate (1-16:1, 2-16:1)  (cell envelope)
   Genes: LSB6 [YJL100W] or STT4 [YLR305C]
   Evidence: PMID 22345606
   Note: model.S(600,1505) curated (PR #222)

92. PI 4-P 5-kinase (1-16:1, 2-16:1), cell envelope (r_2869), EC 2.7.1.68
   H+ + ATP + 1-phosphatidyl-1D-myo-inositol 4-phosphate (1-16:1, 2-16:1) → ADP + 1-phosphatidyl-1D-myo-inositol 4,5-bisphosphate (1-16:1, 2-16:1)  (cell envelope)
   Genes: MSS4 [YDR208W]
   Evidence: PMID 22345606
   Note: model.S(600,1553) curated (PR #222)

93. PI 4,5-P2 phosphatase (1-16:1, 2-16:1), cell envelope (r_3193), EC 3.1.3.-, 3.1.3.36
   1-phosphatidyl-1D-myo-inositol 4,5-bisphosphate (1-16:1, 2-16:1) + H2O → 2 H+ + 1-phosphatidyl-1D-myo-inositol 4-phosphate (1-16:1, 2-16:1) + phosphate  (cell envelope)
   Genes: INP51 [YIL002C] or INP52 [YNL106C] or INP53 [YOR109W]
   Evidence: PMID 22345606
   Note: model.S(600,1867) curated (PR #222)

94. PI 4-P phosphatase (1-16:1, 2-16:1), cell envelope (r_3145), EC 3.1.3.-, 3.1.3.36
   1-phosphatidyl-1D-myo-inositol 4-phosphate (1-16:1, 2-16:1) + H2O → 2 H+ + 1-phosphatidyl-1D-myo-inositol (1-16:1, 2-16:1) + phosphate  (cell envelope)
   Genes: INP52 [YNL106C] or INP53 [YOR109W]
   Evidence: PMID 22345606
   Note: model.S(600,1819) curated (PR #222)

95. PI 3,5-P2 phosphatase (1-18:0, 2-16:1), cell envelope (r_3178), EC 3.1.3.-, 3.1.3.36
   H2O + 1-phosphatidyl-1D-myo-inositol 3,5-bisphosphate (1-18:0, 2-16:1) → 2 H+ + phosphate + 1-phosphatidyl-1D-myo-inositol 3-phosphate (1-18:0, 2-16:1)  (cell envelope)
   Genes: INP52 [YNL106C] or INP53 [YOR109W]
   Evidence: PMID 22345606
   Note: model.S(600,1852) curated (PR #222)

96. PI 3-P phosphatase (1-18:0, 2-16:1), cell envelope (r_3114), EC 3.1.3.-, 3.1.3.36
   H2O + 1-phosphatidyl-1D-myo-inositol 3-phosphate (1-18:0, 2-16:1) → 2 H+ + 1-phosphatidyl-1D-myo-inositol (1-18:0, 2-16:1) + phosphate  (cell envelope)
   Genes: INP52 [YNL106C] or INP53 [YOR109W]
   Evidence: PMID 22345606
   Note: model.S(600,1788) curated (PR #222)

97. phosphatidylinositol 4-kinase (1-18:0, 2-16:1), cell envelope (r_2822), EC 2.7.1.67
   H+ + ATP + 1-phosphatidyl-1D-myo-inositol (1-18:0, 2-16:1) → ADP + 1-phosphatidyl-1D-myo-inositol 4-phosphate (1-18:0, 2-16:1)  (cell envelope)
   Genes: LSB6 [YJL100W] or STT4 [YLR305C]
   Evidence: PMID 22345606
   Note: model.S(600,1506) curated (PR #222)

98. PI 4-P 5-kinase (1-18:0, 2-16:1), cell envelope (r_2870), EC 2.7.1.68
   H+ + ATP + 1-phosphatidyl-1D-myo-inositol 4-phosphate (1-18:0, 2-16:1) → ADP + 1-phosphatidyl-1D-myo-inositol 4,5-bisphosphate (1-18:0, 2-16:1)  (cell envelope)
   Genes: MSS4 [YDR208W]
   Evidence: PMID 22345606
   Note: model.S(600,1554) curated (PR #222)

99. PI 4,5-P2 phosphatase (1-18:0, 2-16:1), cell envelope (r_3194), EC 3.1.3.-, 3.1.3.36
   1-phosphatidyl-1D-myo-inositol 4,5-bisphosphate (1-18:0, 2-16:1) + H2O → 2 H+ + 1-phosphatidyl-1D-myo-inositol 4-phosphate (1-18:0, 2-16:1) + phosphate  (cell envelope)
   Genes: INP51 [YIL002C] or INP52 [YNL106C] or INP53 [YOR109W]
   Evidence: PMID 22345606
   Note: model.S(600,1868) curated (PR #222)

100. PI 4-P phosphatase (1-18:0, 2-16:1), cell envelope (r_3146), EC 3.1.3.-, 3.1.3.36
   1-phosphatidyl-1D-myo-inositol 4-phosphate (1-18:0, 2-16:1) + H2O → 2 H+ + 1-phosphatidyl-1D-myo-inositol (1-18:0, 2-16:1) + phosphate  (cell envelope)
   Genes: INP52 [YNL106C] or INP53 [YOR109W]
   Evidence: PMID 22345606
   Note: model.S(600,1820) curated (PR #222)

101. PI 3,5-P2 phosphatase (1-18:1, 2-16:1), cell envelope (r_3179), EC 3.1.3.-, 3.1.3.36
   H2O + 1-phosphatidyl-1D-myo-inositol 3,5-bisphosphate (1-18:1, 2-16:1) → 2 H+ + phosphate + 1-phosphatidyl-1D-myo-inositol 3-phosphate (1-18:1, 2-16:1)  (cell envelope)
   Genes: INP52 [YNL106C] or INP53 [YOR109W]
   Evidence: PMID 22345606
   Note: model.S(600,1853) curated (PR #222)

102. PI 3-P phosphatase (1-18:1, 2-16:1), cell envelope (r_3115), EC 3.1.3.-, 3.1.3.36
   H2O + 1-phosphatidyl-1D-myo-inositol 3-phosphate (1-18:1, 2-16:1) → 2 H+ + 1-phosphatidyl-1D-myo-inositol (1-18:1, 2-16:1) + phosphate  (cell envelope)
   Genes: INP52 [YNL106C] or INP53 [YOR109W]
   Evidence: PMID 22345606
   Note: model.S(600,1789) curated (PR #222)

103. phosphatidylinositol 4-kinase (1-18:1, 2-16:1), cell envelope (r_2823), EC 2.7.1.67
   H+ + ATP + 1-phosphatidyl-1D-myo-inositol (1-18:1, 2-16:1) → ADP + 1-phosphatidyl-1D-myo-inositol 4-phosphate (1-18:1, 2-16:1)  (cell envelope)
   Genes: LSB6 [YJL100W] or STT4 [YLR305C]
   Evidence: PMID 22345606
   Note: model.S(600,1507) curated (PR #222)

104. PI 4-P 5-kinase (1-18:1, 2-16:1), cell envelope (r_2871), EC 2.7.1.68
   H+ + ATP + 1-phosphatidyl-1D-myo-inositol 4-phosphate (1-18:1, 2-16:1) → ADP + 1-phosphatidyl-1D-myo-inositol 4,5-bisphosphate (1-18:1, 2-16:1)  (cell envelope)
   Genes: MSS4 [YDR208W]
   Evidence: PMID 22345606
   Note: model.S(600,1555) curated (PR #222)

105. PI 4,5-P2 phosphatase (1-18:1, 2-16:1), cell envelope (r_3195), EC 3.1.3.-, 3.1.3.36
   1-phosphatidyl-1D-myo-inositol 4,5-bisphosphate (1-18:1, 2-16:1) + H2O → 2 H+ + 1-phosphatidyl-1D-myo-inositol 4-phosphate (1-18:1, 2-16:1) + phosphate  (cell envelope)
   Genes: INP51 [YIL002C] or INP52 [YNL106C] or INP53 [YOR109W]
   Evidence: PMID 22345606
   Note: model.S(600,1869) curated (PR #222)

106. PI 4-P phosphatase (1-18:1, 2-16:1), cell envelope (r_3147), EC 3.1.3.-, 3.1.3.36
   1-phosphatidyl-1D-myo-inositol 4-phosphate (1-18:1, 2-16:1) + H2O → 2 H+ + 1-phosphatidyl-1D-myo-inositol (1-18:1, 2-16:1) + phosphate  (cell envelope)
   Genes: INP52 [YNL106C] or INP53 [YOR109W]
   Evidence: PMID 22345606
   Note: model.S(600,1821) curated (PR #222)

107. PI 3,5-P2 phosphatase (1-16:0, 2-18:1), cell envelope (r_3180), EC 3.1.3.-, 3.1.3.36
   H2O + 1-phosphatidyl-1D-myo-inositol 3,5-bisphosphate (1-16:0, 2-18:1) → 2 H+ + phosphate + 1-phosphatidyl-1D-myo-inositol 3-phosphate (1-16:0, 2-18:1)  (cell envelope)
   Genes: INP52 [YNL106C] or INP53 [YOR109W]
   Evidence: PMID 22345606
   Note: model.S(600,1854) curated (PR #222)

108. PI 3-P phosphatase (1-16:0, 2-18:1), cell envelope (r_3116), EC 3.1.3.-, 3.1.3.36
   H2O + 1-phosphatidyl-1D-myo-inositol 3-phosphate (1-16:0, 2-18:1) → 2 H+ + 1-phosphatidyl-1D-myo-inositol (1-16:0, 2-18:1) + phosphate  (cell envelope)
   Genes: INP52 [YNL106C] or INP53 [YOR109W]
   Evidence: PMID 22345606
   Note: model.S(600,1790) curated (PR #222)

109. phosphatidylinositol 4-kinase (1-16:0, 2-18:1), cell envelope (r_2824), EC 2.7.1.67
   H+ + ATP + 1-phosphatidyl-1D-myo-inositol (1-16:0, 2-18:1) → ADP + 1-phosphatidyl-1D-myo-inositol 4-phosphate (1-16:0, 2-18:1)  (cell envelope)
   Genes: LSB6 [YJL100W] or STT4 [YLR305C]
   Evidence: PMID 22345606
   Note: model.S(600,1508) curated (PR #222)

110. PI 4-P 5-kinase (1-16:0, 2-18:1), cell envelope (r_2872), EC 2.7.1.68
   H+ + ATP + 1-phosphatidyl-1D-myo-inositol 4-phosphate (1-16:0, 2-18:1) → ADP + 1-phosphatidyl-1D-myo-inositol 4,5-bisphosphate (1-16:0, 2-18:1)  (cell envelope)
   Genes: MSS4 [YDR208W]
   Evidence: PMID 22345606
   Note: model.S(600,1556) curated (PR #222)

111. PI 4,5-P2 phosphatase (1-16:0, 2-18:1), cell envelope (r_3196), EC 3.1.3.-, 3.1.3.36
   1-phosphatidyl-1D-myo-inositol 4,5-bisphosphate (1-16:0, 2-18:1) + H2O → 2 H+ + 1-phosphatidyl-1D-myo-inositol 4-phosphate (1-16:0, 2-18:1) + phosphate  (cell envelope)
   Genes: INP51 [YIL002C] or INP52 [YNL106C] or INP53 [YOR109W]
   Evidence: PMID 22345606
   Note: model.S(600,1870) curated (PR #222)

112. PI 4-P phosphatase (1-16:0, 2-18:1), cell envelope (r_3148), EC 3.1.3.-, 3.1.3.36
   1-phosphatidyl-1D-myo-inositol 4-phosphate (1-16:0, 2-18:1) + H2O → 2 H+ + 1-phosphatidyl-1D-myo-inositol (1-16:0, 2-18:1) + phosphate  (cell envelope)
   Genes: INP52 [YNL106C] or INP53 [YOR109W]
   Evidence: PMID 22345606
   Note: model.S(600,1822) curated (PR #222)

113. PI 3,5-P2 phosphatase (1-16:1, 2-18:1), cell envelope (r_3181), EC 3.1.3.-, 3.1.3.36
   H2O + 1-phosphatidyl-1D-myo-inositol 3,5-bisphosphate (1-16:1, 2-18:1) → 2 H+ + phosphate + 1-phosphatidyl-1D-myo-inositol 3-phosphate (1-16:1, 2-18:1)  (cell envelope)
   Genes: INP52 [YNL106C] or INP53 [YOR109W]
   Evidence: PMID 22345606
   Note: model.S(600,1855) curated (PR #222)

114. PI 3-P phosphatase (1-16:1, 2-18:1), cell envelope (r_3117), EC 3.1.3.-, 3.1.3.36
   H2O + 1-phosphatidyl-1D-myo-inositol 3-phosphate (1-16:1, 2-18:1) → 2 H+ + 1-phosphatidyl-1D-myo-inositol (1-16:1, 2-18:1) + phosphate  (cell envelope)
   Genes: INP52 [YNL106C] or INP53 [YOR109W]
   Evidence: PMID 22345606
   Note: model.S(600,1791) curated (PR #222)

115. phosphatidylinositol 4-kinase (1-16:1, 2-18:1), cell envelope (r_2825), EC 2.7.1.67
   H+ + ATP + 1-phosphatidyl-1D-myo-inositol (1-16:1, 2-18:1) → ADP + 1-phosphatidyl-1D-myo-inositol 4-phosphate (1-16:1, 2-18:1)  (cell envelope)
   Genes: LSB6 [YJL100W] or STT4 [YLR305C]
   Evidence: PMID 22345606
   Note: model.S(600,1509) curated (PR #222)

116. PI 4-P 5-kinase (1-16:1, 2-18:1), cell envelope (r_2873), EC 2.7.1.68
   H+ + ATP + 1-phosphatidyl-1D-myo-inositol 4-phosphate (1-16:1, 2-18:1) → ADP + 1-phosphatidyl-1D-myo-inositol 4,5-bisphosphate (1-16:1, 2-18:1)  (cell envelope)
   Genes: MSS4 [YDR208W]
   Evidence: PMID 22345606
   Note: model.S(600,1557) curated (PR #222)

117. PI 4,5-P2 phosphatase (1-16:1, 2-18:1), cell envelope (r_3197), EC 3.1.3.-, 3.1.3.36
   1-phosphatidyl-1D-myo-inositol 4,5-bisphosphate (1-16:1, 2-18:1) + H2O → 2 H+ + 1-phosphatidyl-1D-myo-inositol 4-phosphate (1-16:1, 2-18:1) + phosphate  (cell envelope)
   Genes: INP51 [YIL002C] or INP52 [YNL106C] or INP53 [YOR109W]
   Evidence: PMID 22345606
   Note: model.S(600,1871) curated (PR #222)

118. PI 4-P phosphatase (1-16:1, 2-18:1), cell envelope (r_3149), EC 3.1.3.-, 3.1.3.36
   1-phosphatidyl-1D-myo-inositol 4-phosphate (1-16:1, 2-18:1) + H2O → 2 H+ + 1-phosphatidyl-1D-myo-inositol (1-16:1, 2-18:1) + phosphate  (cell envelope)
   Genes: INP52 [YNL106C] or INP53 [YOR109W]
   Evidence: PMID 22345606
   Note: model.S(600,1823) curated (PR #222)

119. PI 3,5-P2 phosphatase (1-18:0, 2-18:1), cell envelope (r_3182), EC 3.1.3.-, 3.1.3.36
   H2O + 1-phosphatidyl-1D-myo-inositol 3,5-bisphosphate (1-18:0, 2-18:1) → 2 H+ + phosphate + 1-phosphatidyl-1D-myo-inositol 3-phosphate (1-18:0, 2-18:1)  (cell envelope)
   Genes: INP52 [YNL106C] or INP53 [YOR109W]
   Evidence: PMID 22345606
   Note: model.S(600,1856) curated (PR #222)

120. PI 3-P phosphatase (1-18:0, 2-18:1), cell envelope (r_3118), EC 3.1.3.-, 3.1.3.36
   H2O + 1-phosphatidyl-1D-myo-inositol 3-phosphate (1-18:0, 2-18:1) → 2 H+ + 1-phosphatidyl-1D-myo-inositol (1-18:0, 2-18:1) + phosphate  (cell envelope)
   Genes: INP52 [YNL106C] or INP53 [YOR109W]
   Evidence: PMID 22345606
   Note: model.S(600,1792) curated (PR #222)

121. phosphatidylinositol 4-kinase (1-18:0, 2-18:1), cell envelope (r_2826), EC 2.7.1.67
   H+ + ATP + 1-phosphatidyl-1D-myo-inositol (1-18:0, 2-18:1) → ADP + 1-phosphatidyl-1D-myo-inositol 4-phosphate (1-18:0, 2-18:1)  (cell envelope)
   Genes: LSB6 [YJL100W] or STT4 [YLR305C]
   Evidence: PMID 22345606
   Note: model.S(600,1510) curated (PR #222)

122. PI 4-P 5-kinase (1-18:0, 2-18:1), cell envelope (r_2874), EC 2.7.1.68
   H+ + ATP + 1-phosphatidyl-1D-myo-inositol 4-phosphate (1-18:0, 2-18:1) → ADP + 1-phosphatidyl-1D-myo-inositol 4,5-bisphosphate (1-18:0, 2-18:1)  (cell envelope)
   Genes: MSS4 [YDR208W]
   Evidence: PMID 22345606
   Note: model.S(600,1558) curated (PR #222)

123. PI 4,5-P2 phosphatase (1-18:0, 2-18:1), cell envelope (r_3198), EC 3.1.3.-, 3.1.3.36
   1-phosphatidyl-1D-myo-inositol 4,5-bisphosphate (1-18:0, 2-18:1) + H2O → 2 H+ + 1-phosphatidyl-1D-myo-inositol 4-phosphate (1-18:0, 2-18:1) + phosphate  (cell envelope)
   Genes: INP51 [YIL002C] or INP52 [YNL106C] or INP53 [YOR109W]
   Evidence: PMID 22345606
   Note: model.S(600,1872) curated (PR #222)

124. PI 4-P phosphatase (1-18:0, 2-18:1), cell envelope (r_3150), EC 3.1.3.-, 3.1.3.36
   1-phosphatidyl-1D-myo-inositol 4-phosphate (1-18:0, 2-18:1) + H2O → 2 H+ + 1-phosphatidyl-1D-myo-inositol (1-18:0, 2-18:1) + phosphate  (cell envelope)
   Genes: INP52 [YNL106C] or INP53 [YOR109W]
   Evidence: PMID 22345606
   Note: model.S(600,1824) curated (PR #222)

125. PI 3,5-P2 phosphatase (1-18:1, 2-18:1), cell envelope (r_3183), EC 3.1.3.-, 3.1.3.36
   H2O + 1-phosphatidyl-1D-myo-inositol 3,5-bisphosphate (1-18:1, 2-18:1) → 2 H+ + phosphate + 1-phosphatidyl-1D-myo-inositol 3-phosphate (1-18:1, 2-18:1)  (cell envelope)
   Genes: INP52 [YNL106C] or INP53 [YOR109W]
   Evidence: PMID 22345606
   Note: model.S(600,1857) curated (PR #222)

126. PI 3-P phosphatase (1-18:1, 2-18:1), cell envelope (r_3119), EC 3.1.3.-, 3.1.3.36
   H2O + 1-phosphatidyl-1D-myo-inositol 3-phosphate (1-18:1, 2-18:1) → 2 H+ + 1-phosphatidyl-1D-myo-inositol (1-18:1, 2-18:1) + phosphate  (cell envelope)
   Genes: INP52 [YNL106C] or INP53 [YOR109W]
   Evidence: PMID 22345606
   Note: model.S(600,1793) curated (PR #222)

127. phosphatidylinositol 4-kinase (1-18:1, 2-18:1), cell envelope (r_2827), EC 2.7.1.67
   H+ + ATP + 1-phosphatidyl-1D-myo-inositol (1-18:1, 2-18:1) → ADP + 1-phosphatidyl-1D-myo-inositol 4-phosphate (1-18:1, 2-18:1)  (cell envelope)
   Genes: LSB6 [YJL100W] or STT4 [YLR305C]
   Evidence: PMID 22345606
   Note: model.S(600,1511) curated (PR #222)

128. PI 4-P 5-kinase (1-18:1, 2-18:1), cell envelope (r_2875), EC 2.7.1.68
   H+ + ATP + 1-phosphatidyl-1D-myo-inositol 4-phosphate (1-18:1, 2-18:1) → ADP + 1-phosphatidyl-1D-myo-inositol 4,5-bisphosphate (1-18:1, 2-18:1)  (cell envelope)
   Genes: MSS4 [YDR208W]
   Evidence: PMID 22345606
   Note: model.S(600,1559) curated (PR #222)

129. PI 4,5-P2 phosphatase (1-18:1, 2-18:1), cell envelope (r_3199), EC 3.1.3.-, 3.1.3.36
   1-phosphatidyl-1D-myo-inositol 4,5-bisphosphate (1-18:1, 2-18:1) + H2O → 2 H+ + 1-phosphatidyl-1D-myo-inositol 4-phosphate (1-18:1, 2-18:1) + phosphate  (cell envelope)
   Genes: INP51 [YIL002C] or INP52 [YNL106C] or INP53 [YOR109W]
   Evidence: PMID 22345606
   Note: model.S(600,1873) curated (PR #222)

130. PI 4-P phosphatase (1-18:1, 2-18:1), cell envelope (r_3151), EC 3.1.3.-, 3.1.3.36
   1-phosphatidyl-1D-myo-inositol 4-phosphate (1-18:1, 2-18:1) + H2O → 2 H+ + 1-phosphatidyl-1D-myo-inositol (1-18:1, 2-18:1) + phosphate  (cell envelope)
   Genes: INP52 [YNL106C] or INP53 [YOR109W]
   Evidence: PMID 22345606
   Note: model.S(600,1825) curated (PR #222)

131. PI 3,5-P2 phosphatase (1-16:0, 2-16:1), cytoplasm (r_3184), EC 3.1.3.-, 3.1.3.36
   H2O + 1-phosphatidyl-1D-myo-inositol 3,5-bisphosphate (1-16:0, 2-16:1) → 2 H+ + phosphate + 1-phosphatidyl-1D-myo-inositol 3-phosphate (1-16:0, 2-16:1)  (cytoplasm)
   Genes: INP52 [YNL106C] or INP53 [YOR109W]
   Evidence: PMID 22345606
   Note: model.S(601,1858) curated (PR #222)

132. PI 3-P phosphatase (1-16:0, 2-16:1), cytoplasm (r_3120), EC 3.1.3.-, 3.1.3.36, 3.1.3.64
   H2O + 1-phosphatidyl-1D-myo-inositol 3-phosphate (1-16:0, 2-16:1) → 2 H+ + phosphate + 1-phosphatidyl-1D-myo-inositol (1-16:0, 2-16:1)  (cytoplasm)
   Genes: YMR1 [YJR110W] or INP52 [YNL106C] or INP53 [YOR109W]
   Evidence: PMID 22345606
   Note: model.S(601,1794) curated (PR #222)

133. PI 3,5-P2 phosphatase (1-16:1, 2-16:1), cytoplasm (r_3185), EC 3.1.3.-, 3.1.3.36
   H2O + 1-phosphatidyl-1D-myo-inositol 3,5-bisphosphate (1-16:1, 2-16:1) → 2 H+ + phosphate + 1-phosphatidyl-1D-myo-inositol 3-phosphate (1-16:1, 2-16:1)  (cytoplasm)
   Genes: INP52 [YNL106C] or INP53 [YOR109W]
   Evidence: PMID 22345606
   Note: model.S(601,1859) curated (PR #222)

134. PI 3-P phosphatase (1-16:1, 2-16:1), cytoplasm (r_3121), EC 3.1.3.-, 3.1.3.36, 3.1.3.64
   H2O + 1-phosphatidyl-1D-myo-inositol 3-phosphate (1-16:1, 2-16:1) → 2 H+ + phosphate + 1-phosphatidyl-1D-myo-inositol (1-16:1, 2-16:1)  (cytoplasm)
   Genes: YMR1 [YJR110W] or INP52 [YNL106C] or INP53 [YOR109W]
   Evidence: PMID 22345606
   Note: model.S(601,1795) curated (PR #222)

135. PI 3,5-P2 phosphatase (1-18:0, 2-16:1), cytoplasm (r_3186), EC 3.1.3.-, 3.1.3.36
   H2O + 1-phosphatidyl-1D-myo-inositol 3,5-bisphosphate (1-18:0, 2-16:1) → 2 H+ + phosphate + 1-phosphatidyl-1D-myo-inositol 3-phosphate (1-18:0, 2-16:1)  (cytoplasm)
   Genes: INP52 [YNL106C] or INP53 [YOR109W]
   Evidence: PMID 22345606
   Note: model.S(601,1860) curated (PR #222)

136. PI 3-P phosphatase (1-18:0, 2-16:1), cytoplasm (r_3122), EC 3.1.3.-, 3.1.3.36, 3.1.3.64
   H2O + 1-phosphatidyl-1D-myo-inositol 3-phosphate (1-18:0, 2-16:1) → 2 H+ + phosphate + 1-phosphatidyl-1D-myo-inositol (1-18:0, 2-16:1)  (cytoplasm)
   Genes: YMR1 [YJR110W] or INP52 [YNL106C] or INP53 [YOR109W]
   Evidence: PMID 22345606
   Note: model.S(601,1796) curated (PR #222)

137. PI 3,5-P2 phosphatase (1-18:1, 2-16:1), cytoplasm (r_3187), EC 3.1.3.-, 3.1.3.36
   H2O + 1-phosphatidyl-1D-myo-inositol 3,5-bisphosphate (1-18:1, 2-16:1) → 2 H+ + phosphate + 1-phosphatidyl-1D-myo-inositol 3-phosphate (1-18:1, 2-16:1)  (cytoplasm)
   Genes: INP52 [YNL106C] or INP53 [YOR109W]
   Evidence: PMID 22345606
   Note: model.S(601,1861) curated (PR #222)

138. PI 3-P phosphatase (1-18:1, 2-16:1), cytoplasm (r_3123), EC 3.1.3.-, 3.1.3.36, 3.1.3.64
   H2O + 1-phosphatidyl-1D-myo-inositol 3-phosphate (1-18:1, 2-16:1) → 2 H+ + phosphate + 1-phosphatidyl-1D-myo-inositol (1-18:1, 2-16:1)  (cytoplasm)
   Genes: YMR1 [YJR110W] or INP52 [YNL106C] or INP53 [YOR109W]
   Evidence: PMID 22345606
   Note: model.S(601,1797) curated (PR #222)

139. PI 3,5-P2 phosphatase (1-16:0, 2-18:1), cytoplasm (r_3188), EC 3.1.3.-, 3.1.3.36
   H2O + 1-phosphatidyl-1D-myo-inositol 3,5-bisphosphate (1-16:0, 2-18:1) → 2 H+ + phosphate + 1-phosphatidyl-1D-myo-inositol 3-phosphate (1-16:0, 2-18:1)  (cytoplasm)
   Genes: INP52 [YNL106C] or INP53 [YOR109W]
   Evidence: PMID 22345606
   Note: model.S(601,1862) curated (PR #222)

140. PI 3-P phosphatase (1-16:0, 2-18:1), cytoplasm (r_3124), EC 3.1.3.-, 3.1.3.36, 3.1.3.64
   H2O + 1-phosphatidyl-1D-myo-inositol 3-phosphate (1-16:0, 2-18:1) → 2 H+ + phosphate + 1-phosphatidyl-1D-myo-inositol (1-16:0, 2-18:1)  (cytoplasm)
   Genes: YMR1 [YJR110W] or INP52 [YNL106C] or INP53 [YOR109W]
   Evidence: PMID 22345606
   Note: model.S(601,1798) curated (PR #222)

141. PI 3,5-P2 phosphatase (1-16:1, 2-18:1), cytoplasm (r_3189), EC 3.1.3.-, 3.1.3.36
   H2O + 1-phosphatidyl-1D-myo-inositol 3,5-bisphosphate (1-16:1, 2-18:1) → 2 H+ + phosphate + 1-phosphatidyl-1D-myo-inositol 3-phosphate (1-16:1, 2-18:1)  (cytoplasm)
   Genes: INP52 [YNL106C] or INP53 [YOR109W]
   Evidence: PMID 22345606
   Note: model.S(601,1863) curated (PR #222)

142. PI 3-P phosphatase (1-16:1, 2-18:1), cytoplasm (r_3125), EC 3.1.3.-, 3.1.3.36, 3.1.3.64
   H2O + 1-phosphatidyl-1D-myo-inositol 3-phosphate (1-16:1, 2-18:1) → 2 H+ + phosphate + 1-phosphatidyl-1D-myo-inositol (1-16:1, 2-18:1)  (cytoplasm)
   Genes: YMR1 [YJR110W] or INP52 [YNL106C] or INP53 [YOR109W]
   Evidence: PMID 22345606
   Note: model.S(601,1799) curated (PR #222)

143. PI 3,5-P2 phosphatase (1-18:0, 2-18:1), cytoplasm (r_3190), EC 3.1.3.-, 3.1.3.36
   H2O + 1-phosphatidyl-1D-myo-inositol 3,5-bisphosphate (1-18:0, 2-18:1) → 2 H+ + phosphate + 1-phosphatidyl-1D-myo-inositol 3-phosphate (1-18:0, 2-18:1)  (cytoplasm)
   Genes: INP52 [YNL106C] or INP53 [YOR109W]
   Evidence: PMID 22345606
   Note: model.S(601,1864) curated (PR #222)

144. PI 3-P phosphatase (1-18:0, 2-18:1), cytoplasm (r_3126), EC 3.1.3.-, 3.1.3.36, 3.1.3.64
   H2O + 1-phosphatidyl-1D-myo-inositol 3-phosphate (1-18:0, 2-18:1) → 2 H+ + phosphate + 1-phosphatidyl-1D-myo-inositol (1-18:0, 2-18:1)  (cytoplasm)
   Genes: YMR1 [YJR110W] or INP52 [YNL106C] or INP53 [YOR109W]
   Evidence: PMID 22345606
   Note: model.S(601,1800) curated (PR #222)

145. PI 3,5-P2 phosphatase (1-18:1, 2-18:1), cytoplasm (r_3191), EC 3.1.3.-, 3.1.3.36
   H2O + 1-phosphatidyl-1D-myo-inositol 3,5-bisphosphate (1-18:1, 2-18:1) → 2 H+ + phosphate + 1-phosphatidyl-1D-myo-inositol 3-phosphate (1-18:1, 2-18:1)  (cytoplasm)
   Genes: INP52 [YNL106C] or INP53 [YOR109W]
   Evidence: PMID 22345606
   Note: model.S(601,1865) curated (PR #222)

146. PI 3-P phosphatase (1-18:1, 2-18:1), cytoplasm (r_3127), EC 3.1.3.-, 3.1.3.36, 3.1.3.64
   H2O + 1-phosphatidyl-1D-myo-inositol 3-phosphate (1-18:1, 2-18:1) → 2 H+ + phosphate + 1-phosphatidyl-1D-myo-inositol (1-18:1, 2-18:1)  (cytoplasm)
   Genes: YMR1 [YJR110W] or INP52 [YNL106C] or INP53 [YOR109W]
   Evidence: PMID 22345606
   Note: model.S(601,1801) curated (PR #222)

147. PI 4,5-P2 phosphatase (1-16:0, 2-16:1), cytoplasm (r_3200), EC 3.1.3.-, 3.1.3.36
   H2O + 1-phosphatidyl-1D-myo-inositol 4,5-bisphosphate (1-16:0, 2-16:1) → 2 H+ + phosphate + 1-phosphatidyl-1D-myo-inositol 4-phosphate (1-16:0, 2-16:1)  (cytoplasm)
   Genes: INP51 [YIL002C] or INP52 [YNL106C] or INP53 [YOR109W]
   Evidence: PMID 22345606
   Note: model.S(601,1874) curated (PR #222)

148. PI 4-P phosphatase (1-16:0, 2-16:1), cytoplasm (r_3152), EC 3.1.3.-, 3.1.3.36
   H2O + 1-phosphatidyl-1D-myo-inositol 4-phosphate (1-16:0, 2-16:1) → 2 H+ + phosphate + 1-phosphatidyl-1D-myo-inositol (1-16:0, 2-16:1)  (cytoplasm)
   Genes: INP52 [YNL106C] or INP53 [YOR109W]
   Evidence: PMID 22345606
   Note: model.S(601,1826) curated (PR #222)

149. PI 4,5-P2 phosphatase (1-16:1, 2-16:1), cytoplasm (r_3201), EC 3.1.3.-, 3.1.3.36
   H2O + 1-phosphatidyl-1D-myo-inositol 4,5-bisphosphate (1-16:1, 2-16:1) → 2 H+ + phosphate + 1-phosphatidyl-1D-myo-inositol 4-phosphate (1-16:1, 2-16:1)  (cytoplasm)
   Genes: INP51 [YIL002C] or INP52 [YNL106C] or INP53 [YOR109W]
   Evidence: PMID 22345606
   Note: model.S(601,1875) curated (PR #222)

150. PI 4-P phosphatase (1-16:1, 2-16:1), cytoplasm (r_3153), EC 3.1.3.-, 3.1.3.36
   H2O + 1-phosphatidyl-1D-myo-inositol 4-phosphate (1-16:1, 2-16:1) → 2 H+ + phosphate + 1-phosphatidyl-1D-myo-inositol (1-16:1, 2-16:1)  (cytoplasm)
   Genes: INP52 [YNL106C] or INP53 [YOR109W]
   Evidence: PMID 22345606
   Note: model.S(601,1827) curated (PR #222)

151. PI 4,5-P2 phosphatase (1-18:0, 2-16:1), cytoplasm (r_3202), EC 3.1.3.-, 3.1.3.36
   H2O + 1-phosphatidyl-1D-myo-inositol 4,5-bisphosphate (1-18:0, 2-16:1) → 2 H+ + phosphate + 1-phosphatidyl-1D-myo-inositol 4-phosphate (1-18:0, 2-16:1)  (cytoplasm)
   Genes: INP51 [YIL002C] or INP52 [YNL106C] or INP53 [YOR109W]
   Evidence: PMID 22345606
   Note: model.S(601,1876) curated (PR #222)

152. PI 4-P phosphatase (1-18:0, 2-16:1), cytoplasm (r_3154), EC 3.1.3.-, 3.1.3.36
   H2O + 1-phosphatidyl-1D-myo-inositol 4-phosphate (1-18:0, 2-16:1) → 2 H+ + phosphate + 1-phosphatidyl-1D-myo-inositol (1-18:0, 2-16:1)  (cytoplasm)
   Genes: INP52 [YNL106C] or INP53 [YOR109W]
   Evidence: PMID 22345606
   Note: model.S(601,1828) curated (PR #222)

153. PI 4,5-P2 phosphatase (1-18:1, 2-16:1), cytoplasm (r_3203), EC 3.1.3.-, 3.1.3.36
   H2O + 1-phosphatidyl-1D-myo-inositol 4,5-bisphosphate (1-18:1, 2-16:1) → 2 H+ + phosphate + 1-phosphatidyl-1D-myo-inositol 4-phosphate (1-18:1, 2-16:1)  (cytoplasm)
   Genes: INP51 [YIL002C] or INP52 [YNL106C] or INP53 [YOR109W]
   Evidence: PMID 22345606
   Note: model.S(601,1877) curated (PR #222)

154. PI 4-P phosphatase (1-18:1, 2-16:1), cytoplasm (r_3155), EC 3.1.3.-, 3.1.3.36
   H2O + 1-phosphatidyl-1D-myo-inositol 4-phosphate (1-18:1, 2-16:1) → 2 H+ + phosphate + 1-phosphatidyl-1D-myo-inositol (1-18:1, 2-16:1)  (cytoplasm)
   Genes: INP52 [YNL106C] or INP53 [YOR109W]
   Evidence: PMID 22345606
   Note: model.S(601,1829) curated (PR #222)

155. PI 4,5-P2 phosphatase (1-16:0, 2-18:1), cytoplasm (r_3204), EC 3.1.3.-, 3.1.3.36
   H2O + 1-phosphatidyl-1D-myo-inositol 4,5-bisphosphate (1-16:0, 2-18:1) → 2 H+ + phosphate + 1-phosphatidyl-1D-myo-inositol 4-phosphate (1-16:0, 2-18:1)  (cytoplasm)
   Genes: INP51 [YIL002C] or INP52 [YNL106C] or INP53 [YOR109W]
   Evidence: PMID 22345606
   Note: model.S(601,1878) curated (PR #222)

156. PI 4-P phosphatase (1-16:0, 2-18:1), cytoplasm (r_3156), EC 3.1.3.-, 3.1.3.36
   H2O + 1-phosphatidyl-1D-myo-inositol 4-phosphate (1-16:0, 2-18:1) → 2 H+ + phosphate + 1-phosphatidyl-1D-myo-inositol (1-16:0, 2-18:1)  (cytoplasm)
   Genes: INP52 [YNL106C] or INP53 [YOR109W]
   Evidence: PMID 22345606
   Note: model.S(601,1830) curated (PR #222)

157. PI 4,5-P2 phosphatase (1-16:1, 2-18:1), cytoplasm (r_3205), EC 3.1.3.-, 3.1.3.36
   H2O + 1-phosphatidyl-1D-myo-inositol 4,5-bisphosphate (1-16:1, 2-18:1) → 2 H+ + phosphate + 1-phosphatidyl-1D-myo-inositol 4-phosphate (1-16:1, 2-18:1)  (cytoplasm)
   Genes: INP51 [YIL002C] or INP52 [YNL106C] or INP53 [YOR109W]
   Evidence: PMID 22345606
   Note: model.S(601,1879) curated (PR #222)

158. PI 4-P phosphatase (1-16:1, 2-18:1), cytoplasm (r_3157), EC 3.1.3.-, 3.1.3.36
   H2O + 1-phosphatidyl-1D-myo-inositol 4-phosphate (1-16:1, 2-18:1) → 2 H+ + phosphate + 1-phosphatidyl-1D-myo-inositol (1-16:1, 2-18:1)  (cytoplasm)
   Genes: INP52 [YNL106C] or INP53 [YOR109W]
   Evidence: PMID 22345606
   Note: model.S(601,1831) curated (PR #222)

159. PI 4,5-P2 phosphatase (1-18:0, 2-18:1), cytoplasm (r_3206), EC 3.1.3.-, 3.1.3.36
   H2O + 1-phosphatidyl-1D-myo-inositol 4,5-bisphosphate (1-18:0, 2-18:1) → 2 H+ + phosphate + 1-phosphatidyl-1D-myo-inositol 4-phosphate (1-18:0, 2-18:1)  (cytoplasm)
   Genes: INP51 [YIL002C] or INP52 [YNL106C] or INP53 [YOR109W]
   Evidence: PMID 22345606
   Note: model.S(601,1880) curated (PR #222)

160. PI 4-P phosphatase (1-18:0, 2-18:1), cytoplasm (r_3158), EC 3.1.3.-, 3.1.3.36
   H2O + 1-phosphatidyl-1D-myo-inositol 4-phosphate (1-18:0, 2-18:1) → 2 H+ + phosphate + 1-phosphatidyl-1D-myo-inositol (1-18:0, 2-18:1)  (cytoplasm)
   Genes: INP52 [YNL106C] or INP53 [YOR109W]
   Evidence: PMID 22345606
   Note: model.S(601,1832) curated (PR #222)

161. PI 4,5-P2 phosphatase (1-18:1, 2-18:1), cytoplasm (r_3207), EC 3.1.3.-, 3.1.3.36
   H2O + 1-phosphatidyl-1D-myo-inositol 4,5-bisphosphate (1-18:1, 2-18:1) → 2 H+ + phosphate + 1-phosphatidyl-1D-myo-inositol 4-phosphate (1-18:1, 2-18:1)  (cytoplasm)
   Genes: INP51 [YIL002C] or INP52 [YNL106C] or INP53 [YOR109W]
   Evidence: PMID 22345606
   Note: model.S(601,1881) curated (PR #222)

162. PI 4-P phosphatase (1-18:1, 2-18:1), cytoplasm (r_3159), EC 3.1.3.-, 3.1.3.36
   H2O + 1-phosphatidyl-1D-myo-inositol 4-phosphate (1-18:1, 2-18:1) → 2 H+ + phosphate + 1-phosphatidyl-1D-myo-inositol (1-18:1, 2-18:1)  (cytoplasm)
   Genes: INP52 [YNL106C] or INP53 [YOR109W]
   Evidence: PMID 22345606
   Note: model.S(601,1833) curated (PR #222)